De Novo Triacylglycerol Biosynthesis TG(8:0/a-13:0/i-24:0) (SMP0106523, PW107564)

Organism: Rattus norvegicus
Category: Metabolic

Description
A triglyceride (TG, triacylglycerol, TAG, or triacylglyceride) is an ester derived from glycerol and three fatty acids. Triglycerides are the main constituents of body fat in humans and other animals, as well as vegetable fat. They are also present in the blood to enable the bidirectional transference of adipose fat and blood glucose from the liver, and are a major component of human skin oils (Wikipedia). De novo biosynthesis of triglycerides is also known as the phosphatidic acid pathway, and it is mainly associated with the liver and adipose tissue. All membrane-localized enzymes are coloured dark green in the image. First, dihydroxyacetone phosphate (or glycerone phosphate) from glycolysis is used by the cytosolic enzyme glycerol-3-phosphate dehydrogenase [NAD(+)] to synthesize sn-glycerol 3-phosphate. Second, the mitochondrial outer membrane enzyme glycerol-3-phosphate acyltransferase esterifies an acyl-group to the sn-1 position of sn-glycerol 3-phosphate to form 1-acyl-sn-glycerol 3-phosphate (lysophosphatidic acid or LPA). The next three steps are localized to the endoplasmic reticulum membrane. The enzyme 1-acyl-sn-glycerol-3-phosphate acyltransferase converts LPA into phosphatidic acid (1,2-diacyl-sn-glycerol 3-phosphate) by esterifying an acyl-group to the sn-2 position of the glycerol backbone. Next, magnesium-dependent phosphatidate phosphatase catalyzes the conversion of phosphatidic acid into diacylglycerol. Last, the enzyme diacylglycerol O-acyltransferase synthesizes triacylglycerol from diacylglycerol and a fatty acyl-CoA.

Reactions and transport
1. NADH + Dihydroxyacetone phosphate + Hydrogen Ion => NAD + Glycerol 3-phosphate; catalysed by Glycerol-3-phosphate dehydrogenase [NAD(+)], cytoplasmic (Gpd1l)
2. Octanoyl-CoA + Glycerol 3-phosphate => Coenzyme A + LPA(8:0/0:0); catalysed by Glycerol-3-phosphate acyltransferase 2, mitochondrial (Gpat2)
3. Transport: LPA(8:0/0:0) [Mitochondrial Outer Membrane] => LPA(8:0/0:0) [Endoplasmic Reticulum Membrane]
4. LPA(8:0/0:0) + Anteisotridecanoyl-CoA => Coenzyme A + PA(8:0/a-13:0); catalysed by 1-acylglycerol-3-phosphate O-acyltransferase 1
5. Water + PA(8:0/a-13:0) => DG(8:0/a-13:0/0:0) + Phosphate; catalysed by Lipin 2
6. Isotetracosanoyl-CoA + DG(8:0/a-13:0/0:0) => Coenzyme A + TG(8:0/a-13:0/i-24:0); catalysed by Diacylglycerol O-acyltransferase (Dgat1)

Linked pathways
Glycolysis via Dihydroxyacetone phosphate

Proteins
Glycerol-3-phosphate dehydrogenase [NAD(+)] (Gpd1l, D3ZAP9); Glycerol-3-phosphate acyltransferase 2, mitochondrial (Gpat2, D3ZI76); 1-acylglycerol-3-phosphate O-acyltransferase 1; Lipin 2; Diacylglycerol O-acyltransferase 1 (Dgat1, Q9ERM3)

Metabolites
Anteisotridecanoyl-CoA; Coenzyme A; DG(8:0/a-13:0/0:0); Dihydroxyacetone phosphate; Glycerol 3-phosphate; Hydrogen Ion; Isotetracosanoyl-CoA; LPA(8:0/0:0); NAD; NADH; Octanoyl-CoA; PA(8:0/a-13:0); Phosphate; TG(8:0/a-13:0/i-24:0); Water